AGORA2 Obesumbacterium proteus ATCC 12841: Lipopolysaccharide biosynthesis
Organism: Obesumbacterium proteus ATCC 12841
30 reactions and 21 genes.
Reactions are grouped by the subsystem they have in other AGORA2 strains.

1. 3-deoxy-D-manno-octulosonic-acid 8-phosphate synthease, reversible, EC 2.5.1.55
   D-Arabinose 5-phosphate + H2O + Phosphoenolpyruvate ⇌ 3-Deoxy-D-manno-octulosonate 8-phosphate + phosphate  (cytoplasm)
   Genes: M993_RS01345

2. 3-deoxy-manno-octulosonate-8-phosphatase, EC 3.1.3.45
   H2O + 3-Deoxy-D-manno-octulosonate 8-phosphate → 3-Deoxy-D-manno-2-octulosonate + phosphate  (cytoplasm)
   Genes: M993_RS04365

3. 3-deoxy-manno-octulosonate cytidylyltransferase, EC 2.7.7.38
   CTP + 3-Deoxy-D-manno-2-octulosonate → CMP-3-deoxy-D-manno-octulosonate + Diphosphate  (cytoplasm)
   Genes: M993_RS21820

4. 3-deoxy-D-manno-octulosonic acid transferase, EC 2.4.99.13
   CMP-3-deoxy-D-manno-octulosonate + KDO-lipid IV(A) ⇌ CMP + H+ + KDO(2)-lipid IV(A)  (cytoplasm)

5. Endotoxin Synthesis (lauroyl transferase), EC 2.3.1.-
   Dodecanoyl-ACP (n-C12:0ACP) + KDO(2)-lipid IV(A) → acyl carrier protein + KDO(2)-lipid IV(A) with laurate  (cytoplasm)
   Genes: M993_RS01120 or M993_RS02525 or M993_RS09275

6. Endotoxin Synthesis (myristoyl transferase), EC 2.3.1.-
   KDO(2)-lipid IV(A) with laurate + Myristoyl-ACP (n-C14:0ACP) → acyl carrier protein + KDO(2)-lipid (A)  (cytoplasm)

7. heptosyltransferase I (LPS core synthesis), EC 2.4.1.-
   ADP-L-glycero-D-manno-heptose + KDO(2)-lipid (A) → ADP + H+ + heptosyl-kdo2-lipidA  (cytoplasm)
   Genes: M993_RS13715

8. heptosyltransferase II (LPS core synthesis), EC 2.4.1.-
   ADP-L-glycero-D-manno-heptose + heptosyl-kdo2-lipidA → ADP + H+ + heptosyl-heptosyl-kdo2-lipidA  (cytoplasm)
   Genes: M993_RS13720

9. LPS heptose kinase I (LPS core synthesis), EC 2.7.1.166
   ATP + heptosyl-heptosyl-kdo2-lipidA → ADP + H+ + phospho-heptosyl-heptosyl-kdo2-lipidA  (cytoplasm)
   Genes: M993_RS13680

10. heptosyltransferase III (LPS core synthesis), EC 2.4.1.-
   ADP-L-glycero-D-manno-heptose + phospho-heptosyl-heptosyl-kdo2-lipidA → ADP + H+ + heptosyl-phospho-heptosyl-heptosyl-kdo2-lipidA  (cytoplasm)
   Genes: M993_RS13670

11. LPS heptose kinase II (LPS core synthesis), EC 2.7.1.167
   ATP + heptosyl-phospho-heptosyl-heptosyl-kdo2-lipidA → ADP + H+ + phospho-heptosyl-phospho-heptosyl-heptosyl-kdo2-lipidA  (cytoplasm)
   Genes: M993_RS13695

12. 3-deoxy-D-manno-octulosonic acid transferase III (LPS core biosynthesis), EC 2.4.99.12
   CMP-3-deoxy-D-manno-octulosonate + phospho-heptosyl-phospho-heptosyl-heptosyl-kdo2-lipidA → CMP + H+ + kdo-phospho-heptosyl-phospho-heptosyl-heptosyl-kdo2-lipidA  (cytoplasm)

13. rhamnosyltransferase I (LPS core biosynthesis), EC 2.4.1.-
   dTDP-L-rhamnose + kdo-phospho-heptosyl-phospho-heptosyl-heptosyl-kdo2-lipidA → dTDP + H+ + inner core oligosaccharide lipid A (E coli)  (cytoplasm)

14. glucosyltransferase I (LPS core synthesis), EC 2.4.1.-
   inner core oligosaccharide lipid A (E coli) + UDPglucose → glucosyl-inner core oligosaccharide lipid A + H+ + UDP  (cytoplasm)
   Genes: M993_RS13675

15. galactosyltransferase I (LPS core synthesis), EC 2.4.1.-
   glucosyl-inner core oligosaccharide lipid A + UDPglucose → galactosyl-glucosyl-inner core oligosaccharide lipid A + H+ + UDP  (cytoplasm)

16. glucosyltransferase II (LPS core synthesis), EC 2.4.1.-
   galactosyl-glucosyl-inner core oligosaccharide lipid A + UDPglucose → glucosyl-galactosyl-glucosyl-inner core oligosaccharide lipid A + H+ + UDP  (cytoplasm)

17. glucosyltransferase III (LPS core synthesis), EC 2.4.1.-
   glucosyl-galactosyl-glucosyl-inner core oligosaccharide lipid A + UDPglucose → glucosyl-glucosyl-galactosyl-glucosyl-inner core oligosaccharide lipid A + H+ + UDP  (cytoplasm)
   Genes: M993_RS13700

18. heptosyltransferase IV (LPS core synthesis), EC 2.4.1.56
   ADP-L-glycero-D-manno-heptose + glucosyl-glucosyl-galactosyl-glucosyl-inner core oligosaccharide lipid A → ADP + core oligosaccharide lipid A + H+  (cytoplasm)

19. 3-deoxy-D-manno-octulosonic acid transferase, EC 2.4.99.12
   CMP-3-deoxy-D-manno-octulosonate + 2,3,23-Tetrakis(beta-hydroxymyristoyl)-D-glucosaminyl-1,6-beta-D-glucosamine 1,4-bisphosphate → CMP + H+ + KDO-lipid IV(A)  (cytoplasm)

20. sedoheptulose 7-phosphate isomerase (reversible), EC 5.3.1.-
   Sedoheptulose 7-phosphate ⇌ D-Glycero-D-manno-heptose 7-phosphate  (cytoplasm)

21. D-glycero-D-manno-heptose 7-phosphate kinase, EC 2.7.1.167, 2.7.7.70
   ATP + D-Glycero-D-manno-heptose 7-phosphate → ADP + D-Glycero-D-manno-heptose 1,7-bisphosphate + H+  (cytoplasm)

22. D-glycero-D-manno-heptose 1,7-bisphosphate phosphatase, EC 3.1.3.82, 3.1.3.83
   D-Glycero-D-manno-heptose 1,7-bisphosphate + H2O → D-Glycero-D-manno-heptose 1-phosphate + phosphate  (cytoplasm)
   Genes: M993_RS04090

23. D-glycero-D-manno-hepose 1-phosphate adenyltransferase, EC 2.7.1.167, 2.7.7.70
   ATP + D-Glycero-D-manno-heptose 1-phosphate + H+ → ADP-D-glycero-D-manno-heptose + Diphosphate  (cytoplasm)

24. ADP-D-glycero-D-manno-heptose epimerase, EC 5.1.3.20
   ADP-D-glycero-D-manno-heptose → ADP-L-glycero-D-manno-heptose  (cytoplasm)
   Genes: M993_RS13725

25. dTDP-4-dehydrorhamnose reductase, reversible, EC 1.1.1.133
   dTDP-4-dehydro-6-deoxy-L-mannose(2-) + H+ + NADPH ⇌ dTDP-L-rhamnose + NADP+  (cytoplasm)
   Genes: M993_RS23005

26. UDP-3-O-acetylglucosamine deacetylase, EC 3.5.1.108
   H2O + UDP-3-O-(3-hydroxytetradecanoyl)-N-acetylglucosamine → Acetate + UDP-3-O-(3-hydroxytetradecanoyl)-D-glucosamine  (cytoplasm)
   Genes: M993_RS03610

27. UDP-3-O-(3-hydroxymyristoyl)glucosamine acyltransferase, EC 2.3.1.191
   (R)-3-Hydroxytetradecanoyl-[acyl-carrier protein] + UDP-3-O-(3-hydroxytetradecanoyl)-D-glucosamine → acyl carrier protein + H+ + UDP-2,3-bis(3-hydroxytetradecanoyl)glucosamine  (cytoplasm)
   Genes: M993_RS03035

28. Lipid A disaccaride synthase, EC 2.4.1.182
   2,3-Bis(3-hydroxytetradecanoyl)-beta-D-glucosaminyl 1-phosphate + UDP-2,3-bis(3-hydroxytetradecanoyl)glucosamine → H+ + Lipid A Disaccharide + UDP  (cytoplasm)
   Genes: M993_RS03020

29. Tetraacyldisaccharide 4kinase, EC 2.7.1.130
   ATP + Lipid A Disaccharide → ADP + H+ + 2,3,23-Tetrakis(beta-hydroxymyristoyl)-D-glucosaminyl-1,6-beta-D-glucosamine 1,4-bisphosphate  (cytoplasm)
   Genes: M993_RS21790

30. UDP-sugar hydrolase, EC 3.6.1.45
   H2O + UDP-2,3-bis(3-hydroxytetradecanoyl)glucosamine → 2 H+ + 2,3-Bis(3-hydroxytetradecanoyl)-beta-D-glucosaminyl 1-phosphate + UMP  (cytoplasm)
   Genes: M993_RS07420